Tryptophan metabolism in Nocardia cyriacigeorgica (strain GUH-2)
Subsystem of Path2Models BMID000000141036, a genome-scale metabolic model of Nocardia cyriacigeorgica (strain GUH-2). It holds 10 reactions and 34 genes.
The model assigns no subsystems; reactions are grouped by the KEGG pathway of their KEGG reaction, so a group may be only a fragment of its pathway. Arrows are two-way because the pipeline did not curate directions.

reaction | equation | compartment | EC | gene rule | PMID
(S)-3-Hydroxybutanoyl-CoA:NAD+ oxidoreductase | H(+) + NADH(2-) + acetoacetyl-CoA(4-) <-> (S)-3-hydroxybutanoyl-CoA(4-) + NAD(+) | intracellular | 1.1.1.157, 1.1.1.211, 1.1.1.35 | NOCYR_0266 or NOCYR_3593 or NOCYR_5050 | -
(S)-3-Hydroxybutanoyl-CoA hydro-lyase | H2O + crotonoyl-CoA(4-) <-> (S)-3-hydroxybutanoyl-CoA(4-) | intracellular | 4.2.1.-, 4.2.1.116, 4.2.1.17, 4.2.1.55 | NOCYR_0266 or NOCYR_0392 or NOCYR_0512 or NOCYR_0523 or NOCYR_0541 or NOCYR_0691 or NOCYR_1109 or NOCYR_1111 or NOCYR_2331 or NOCYR_3004 or NOCYR_4053 or NOCYR_5172 or NOCYR_5306 | -
Acetyl-CoA:acetyl-CoA C-acetyltransferase | CoA + acetoacetyl-CoA(4-) <-> 2 acetyl-CoA(4-) | intracellular | 2.3.1.16, 2.3.1.9 | NOCYR_0265 or NOCYR_0518 or NOCYR_0530 or NOCYR_0534 or NOCYR_1155 or NOCYR_2040 or NOCYR_2319 or NOCYR_2472 or NOCYR_4627 or NOCYR_5323 | -
Glutaryl-CoA:(acceptor) 2,3-oxidoreductase (decarboxylating) | CO(2) + crotonoyl-CoA(4-) + a reduced electron-transfer flavoprotein <-> Electron-transferring flavoprotein + glutaryl-CoA(5-) | intracellular | 1.3.8.6, 1.3.99.7 | NOCYR_4609 | -
R02670 | 2 H(+) + 2 hydrogen peroxide + 2 superoxide + Cinnavalininate <-> 2 3-hydroxyanthranilate + 4 dioxygen | intracellular | 1.11.1.21, 1.11.1.6 | NOCYR_0300 or NOCYR_2216 or NOCYR_2744 | -
5-Hydroxykynurenamine:oxygen oxidoreductase(deaminating)(flavin-containing) | H2O + 5-hydroxykynurenamine + dioxygen <-> NH4(+) + H2O + hydrogen peroxide + quinoline-4,6-diol | intracellular | 1.4.3.4 | NOCYR_4102 | -
3-Hydroxykynurenamine:oxygen oxidoreductase(deaminating)(flavin-containing) | dioxygen + 3-Hydroxykynurenamine <-> NH4(+) + hydrogen peroxide + quinoline-4,8-diol | intracellular | 1.4.3.4 | NOCYR_4102 | -
5-Hydroxytryptamine:oxygen oxidoreductase(deaminating)(flavin-containing) | H(+) + H2O + serotonin + dioxygen <-> H(+) + (5-hydroxyindol-3-yl)acetaldehyde + NH4(+) + hydrogen peroxide | intracellular | 1.4.3.21, 1.4.3.22, 1.4.3.4 | NOCYR_4102 | -
Tryptamine:oxygen oxidoreductase(deaminating) | H(+) + H2O + dioxygen + tryptaminium <-> H(+) + NH4(+) + hydrogen peroxide + indole-3-acetaldehyde | intracellular | 1.4.3.21, 1.4.3.22, 1.4.3.4 | NOCYR_4102 | -
Indole-3-acetamide amidohydrolase | H2O + indole-3-acetamide <-> NH4(+) + indole-3-acetate | intracellular | 3.5.1.4 | NOCYR_0399 or NOCYR_1503 or NOCYR_2714 or NOCYR_5286 | -

Genes: NOCYR_0266, NOCYR_3593, NOCYR_5050, NOCYR_0392, NOCYR_0512, NOCYR_0523, NOCYR_0541, NOCYR_0691, NOCYR_1109, NOCYR_1111, NOCYR_2331, NOCYR_3004, NOCYR_4053, NOCYR_5172, NOCYR_5306, NOCYR_0265, NOCYR_0518, NOCYR_0530, NOCYR_0534, NOCYR_1155, NOCYR_2040, NOCYR_2319, NOCYR_2472, NOCYR_4627, NOCYR_5323, NOCYR_4609, NOCYR_0300, NOCYR_2216, NOCYR_2744, NOCYR_4102, NOCYR_0399, NOCYR_1503, NOCYR_2714, NOCYR_5286